# Biosynthesis of secondary metabolites - Anopheles stephensi (Asian malaria mosquito) (part 1 of 2)
KEGG pathway aste01110
Organism: Anopheles stephensi (Asian malaria mosquito) (Eukaryotes > Animals > Insects > Diptera)
The steps and any description are KEGG's general ones. This genome's genes are matched to them by orthology.
Class: Pathway map

[Heme biosynthesis, animals and fungi, glycine => heme (module M00868, complete in this genome)]
1. Glycine <=> 5-Aminolevulinate. Succinyl-CoA + Glycine <=> 5-Aminolevulinate + CoA + CO2 (R00830, EC 2.3.1.37). Catalysed by 5-aminolevulinate synthase: Alas (118508292).
2. 5-Aminolevulinate <=> Porphobilinogen. 2 5-Aminolevulinate <=> Porphobilinogen + 2 H2O (R00036, EC 4.2.1.24). Catalysed by porphobilinogen synthase: 118507204.
3. Porphobilinogen <=> Hydroxymethylbilane. 4 Porphobilinogen + H2O <=> Hydroxymethylbilane + 4 Ammonia (R00084, EC 2.5.1.61). Catalysed by hydroxymethylbilane synthase: l(3)02640 (118503744).
4. Hydroxymethylbilane <=> Uroporphyrinogen III. Hydroxymethylbilane <=> Uroporphyrinogen III + H2O (R03165, EC 4.2.1.75). Catalysed by uroporphyrinogen-III synthase: 118513791, 118517115.
5. Uroporphyrinogen III <=> Coproporphyrinogen III. Uroporphyrinogen III <=> Coproporphyrinogen III + 4 CO2 (R03197, EC 4.1.1.37). Catalysed by uroporphyrinogen decarboxylase: Urod (118507086).
6. Coproporphyrinogen III <=> Protoporphyrinogen IX. Coproporphyrinogen III + Oxygen <=> Protoporphyrinogen IX + 2 CO2 + 2 H2O (R03220, EC 1.3.3.3). Catalysed by coproporphyrinogen III oxidase: Coprox (118512385).
7. Protoporphyrinogen IX <=> Protoporphyrin. Protoporphyrinogen IX + 3 Oxygen <=> Protoporphyrin + 3 Hydrogen peroxide (R03222, EC 1.3.3.4). Catalysed by protoporphyrinogen/coproporphyrinogen III oxidase: Ppox (118507853).
8. Protoporphyrin <=> Heme. Protoporphyrin + Fe2+ <=> Heme + 2 H+ (R00310, EC 4.98.1.1). Catalysed by protoporphyrin/coproporphyrin ferrochelatase: FeCH (118507865).

[C5 isoprenoid biosynthesis, mevalonate pathway (module M00095, complete in this genome)]
1. Acetyl-CoA <=> Acetoacetyl-CoA. 2 Acetyl-CoA <=> CoA + Acetoacetyl-CoA (R00238, EC 2.3.1.16, 2.3.1.9). Catalysed by acetyl-CoA C-acetyltransferase: Acat1 (118504188), Acat2 (118507621); acetyl-CoA acyltransferase 2: yip2 (118509920); acetyl-CoA acyltransferase: Mtpbeta (118507413).
2. Acetoacetyl-CoA + Acetyl-CoA <=> (S)-3-Hydroxy-3-methylglutaryl-CoA. (S)-3-Hydroxy-3-methylglutaryl-CoA + CoA <=> Acetyl-CoA + H2O + Acetoacetyl-CoA (R01978, EC 2.3.3.10). Catalysed by hydroxymethylglutaryl-CoA synthase: 118511462.
3. (S)-3-Hydroxy-3-methylglutaryl-CoA <=> (R)-Mevalonate. (R)-Mevalonate + CoA + 2 NADP+ <=> (S)-3-Hydroxy-3-methylglutaryl-CoA + 2 NADPH + 2 H+ (R02082, EC 1.1.1.34). Catalysed by hydroxymethylglutaryl-CoA reductase (NADPH): Hmgcr (118503565).
4. (R)-Mevalonate <=> (R)-5-Phosphomevalonate. ATP + (R)-Mevalonate <=> ADP + (R)-5-Phosphomevalonate (R02245, EC 2.7.1.36). Catalysed by mevalonate kinase: 118509278, 118515243.
5. (R)-5-Phosphomevalonate <=> (R)-5-Diphosphomevalonate. ATP + (R)-5-Phosphomevalonate <=> ADP + (R)-5-Diphosphomevalonate (R03245, EC 2.7.4.2). Catalysed by phosphomevalonate kinase: 118517364, 118517371.
6. (R)-5-Diphosphomevalonate <=> Isopentenyl diphosphate. ATP + (R)-5-Diphosphomevalonate <=> ADP + Orthophosphate + Isopentenyl diphosphate + CO2 (R01121, EC 4.1.1.33). Catalysed by diphosphomevalonate decarboxylase: Mvd (118505620).
7. Isopentenyl diphosphate <=> Dimethylallyl diphosphate (R01123, EC 5.3.3.2). Catalysed by isopentenyl-diphosphate Delta-isomerase: Idi (118505125).

[C10-C20 isoprenoid biosynthesis, non-plant eukaryotes (module M00367, complete in this genome)]
1. Dimethylallyl diphosphate + Isopentenyl diphosphate <=> Geranyl diphosphate. Dimethylallyl diphosphate + Isopentenyl diphosphate <=> Diphosphate + Geranyl diphosphate (R01658, EC 2.5.1.1). Catalysed by farnesyl diphosphate synthase: Fpps (118511394); geranylgeranyl diphosphate synthase, type III: qm (118512687).
2. Geranyl diphosphate + Isopentenyl diphosphate <=> trans,trans-Farnesyl diphosphate. Geranyl diphosphate + Isopentenyl diphosphate <=> Diphosphate + trans,trans-Farnesyl diphosphate (R02003, EC 2.5.1.10). Catalysed by farnesyl diphosphate synthase: Fpps; geranylgeranyl diphosphate synthase, type III: qm.
3. trans,trans-Farnesyl diphosphate + Isopentenyl diphosphate <=> Geranylgeranyl diphosphate. trans,trans-Farnesyl diphosphate + Isopentenyl diphosphate <=> Diphosphate + Geranylgeranyl diphosphate (R02061, EC 2.5.1.29). Catalysed by geranylgeranyl diphosphate synthase, type III: qm.

[Photorespiration (module M00532, partly present)]
1. D-Ribulose 1,5-bisphosphate <=> 2-Phosphoglycolate + 3-Phospho-D-glycerate. Reaction R03140. No gene is listed for this step.
2. 2-Phosphoglycolate <=> Glycolate. 2-Phosphoglycolate + H2O <=> Glycolate + Orthophosphate (R01334, EC 3.1.3.18). Catalysed by phosphoglycolate phosphatase: 118504165.
3. Glycolate + Oxygen <=> Glyoxylate + Hydrogen peroxide (R00475, EC 1.1.3.15). Catalysed by (S)-2-hydroxy-acid oxidase: 118503663, Hao (118507220).
4. Hydrogen peroxide <=> Oxygen. 2 Hydrogen peroxide <=> Oxygen + 2 H2O (R00009, EC 1.11.1.6). Catalysed by catalase: 118511904.
5. From the product of step 3: Glyoxylate + L-Glutamate <=> 2-Oxoglutarate + Glycine. Glycine + 2-Oxoglutarate <=> Glyoxylate + L-Glutamate (R00372, EC 2.6.1.44). Catalysed by alanine-glyoxylate transaminase / (R)-3-amino-2-methylpropionate-pyruvate transaminase: 118503350; alanine-glyoxylate transaminase / serine-glyoxylate transaminase / serine-pyruvate transaminase: 118503314, Agxt (118504832).
* Alternative to step 5: Glyoxylate => Glycine. L-Alanine + Glyoxylate <=> Pyruvate + Glycine (R00369, EC 2.6.1.44). Catalysed by alanine-glyoxylate transaminase / (R)-3-amino-2-methylpropionate-pyruvate transaminase: 118503350; alanine-glyoxylate transaminase / serine-glyoxylate transaminase / serine-pyruvate transaminase: 118503314, Agxt.
6. Glycine <=> L-Serine. 5,10-Methylenetetrahydrofolate + Glycine + H2O <=> Tetrahydrofolate + L-Serine (R00945, EC 2.1.2.1). Catalysed by glycine hydroxymethyltransferase: Shmt (118505036).
7. L-Serine + Glyoxylate <=> Hydroxypyruvate + Glycine (R00588, EC 2.6.1.45). Catalysed by alanine-glyoxylate transaminase / serine-glyoxylate transaminase / serine-pyruvate transaminase: 118503314, Agxt.
8. Hydroxypyruvate <=> D-Glycerate. D-Glycerate + NAD+ <=> Hydroxypyruvate + NADH + H+ (R01388, EC 1.1.1.81). Catalysed by glyoxylate/hydroxypyruvate reductase: 118505655, 118511649, 118511652. Alternatively: D-Glycerate + NADP+ <=> Hydroxypyruvate + NADPH + H+ (R01392, EC 1.1.1.79, 1.1.1.81). Catalysed by glyoxylate/hydroxypyruvate reductase: 118505655, 118511649, 118511652.
9. D-Glycerate <=> 3-Phospho-D-glycerate. Reaction R01514. No gene is listed for this step.
10. From the product of step 7: Glycine <=> Ammonia. Glycine + Tetrahydrofolate + NAD+ <=> 5,10-Methylenetetrahydrofolate + Ammonia + CO2 + NADH + H+ (R01221, EC 1.4.1.27). Catalysed by glycine cleavage system P protein (glycine dehydrogenase): 118502685; dihydrolipoyl dehydrogenase: 118504752; glycine cleavage system T protein (aminomethyltransferase): 118517575; glycine cleavage system H protein: ppl (118513272).

[Glyoxylate cycle (module M00012, partly present)]
1. Acetyl-CoA + Oxaloacetate <=> Citrate. Citrate + CoA <=> Acetyl-CoA + H2O + Oxaloacetate (R00351, EC 2.3.3.1). Catalysed by citrate synthase: kdn (118503939).
2. Citrate <=> cis-Aconitate. Citrate <=> cis-Aconitate + H2O (R01325, EC 4.2.1.3). Catalysed by aconitate hydratase: 118510198, 118514145.
3. cis-Aconitate <=> Isocitrate. Isocitrate <=> cis-Aconitate + H2O (R01900, EC 4.2.1.3). Catalysed by aconitate hydratase: 118510198, 118514145.
4. Isocitrate <=> Glyoxylate. Reaction R00479. No gene is listed for this step.
5. Acetyl-CoA + Glyoxylate => (S)-Malate. Reaction R00472 or R00473 then R10612. No gene is listed for this step.
6. (S)-Malate <=> Oxaloacetate. (S)-Malate + NAD+ <=> Oxaloacetate + NADH + H+ (R00342, EC 1.1.1.37). Catalysed by malate dehydrogenase: Mdh1 (118510705); malate dehydrogenase: Mdh2 (118506617).

[Ornithine-ammonia cycle (module M00978, partly present)]
1. Ammonia <=> L-Glutamine. ATP + L-Glutamate + Ammonia <=> ADP + Orthophosphate + L-Glutamine (R00253, EC 6.3.1.2). Catalysed by glutamine synthetase: Gs2 (118502878), Gs1 (118508980).
2. L-Glutamine <=> Carbamoyl phosphate. 2 ATP + L-Glutamine + HCO3- + H2O <=> 2 ADP + Orthophosphate + L-Glutamate + Carbamoyl phosphate (R00575, EC 6.3.5.5). Catalysed by carbamoyl-phosphate synthase / aspartate carbamoyltransferase / dihydroorotase: rudimentary (118504021).
3. Carbamoyl phosphate <=> L-Citrulline. Reaction R01398. No gene is listed for this step.
4. L-Citrulline <=> N-(L-Arginino)succinate. ATP + L-Citrulline + L-Aspartate <=> AMP + Diphosphate + N-(L-Arginino)succinate (R01954, EC 6.3.4.5). Catalysed by argininosuccinate synthase: Ass (118506852).
5. N-(L-Arginino)succinate <=> L-Arginine. N-(L-Arginino)succinate <=> Fumarate + L-Arginine (R01086, EC 4.3.2.1). Catalysed by argininosuccinate lyase: 118513710, 118517126.
6. L-Arginine <=> CO2 + Ammonia. Reaction R13308. No gene is listed for this step.

[Further reactions]
* 4,4-Dimethyl-5alpha-cholesta-8,14,24-trien-3beta-ol <=> 14-Demethyllanosterol. 14-Demethyllanosterol + NADP+ <=> 4,4-Dimethyl-5alpha-cholesta-8,14,24-trien-3beta-ol + NADPH + H+ (R05639, EC 1.3.1.70). Catalysed by Delta14-sterol reductase (lamin-B receptor): LBR (118502793).
* OPC8-CoA <=> trans-2-Enoyl-OPC8-CoA. OPC8-CoA + FAD <=> trans-2-Enoyl-OPC8-CoA + FADH2 (R07888, EC 1.3.3.6). Catalysed by acyl-CoA oxidase: 118503389, 118503390, 118508200, 118513835, Acox3 (118513926).
* OPC6-CoA <=> trans-2-Enoyl-OPC6-CoA. OPC6-CoA + FAD <=> trans-2-Enoyl-OPC6-CoA + FADH2 (R07892, EC 1.3.3.6). Catalysed by acyl-CoA oxidase: 118503389, 118503390, 118508200, 118513835, Acox3.
* OPC4-CoA <=> trans-2-Enoyl-OPC4-CoA. OPC4-CoA + FAD <=> trans-2-Enoyl-OPC4-CoA + FADH2 (R07896, EC 1.3.3.6). Catalysed by acyl-CoA oxidase: 118503389, 118503390, 118508200, 118513835, Acox3.
* 4-Coumarate <=> p-Coumaroyl-CoA. ATP + 4-Coumarate + CoA <=> AMP + Diphosphate + p-Coumaroyl-CoA (R01616, EC 6.2.1.12). Catalysed by 4-coumarate--CoA ligase: pdgy (118505054), 118506184, 118506185, 118507783, 118508388.
* 3-Methyl-2-oxobutanoic acid <=> L-Valine. L-Valine + 2-Oxoglutarate <=> 3-Methyl-2-oxobutanoic acid + L-Glutamate (R01214, EC 2.6.1.42). Catalysed by branched-chain amino acid aminotransferase: Bcat (118516532).
* (S)-3-Methyl-2-oxopentanoic acid <=> L-Isoleucine. L-Isoleucine + 2-Oxoglutarate <=> (S)-3-Methyl-2-oxopentanoic acid + L-Glutamate (R02199, EC 2.6.1.42). Catalysed by branched-chain amino acid aminotransferase: Bcat.
* L-Glutamate <=> L-Glutamyl-tRNA(Glu). tRNA(Glu) + L-Glutamate + ATP <=> L-Glutamyl-tRNA(Glu) + Diphosphate + AMP (R05578, EC 6.1.1.17). Catalysed by glutamyl-tRNA synthetase: GluRS-m (118508271); bifunctional glutamyl/prolyl-tRNA synthetase: GluProRS (118504478).
* FMN <=> FAD. ATP + FMN <=> Diphosphate + FAD (R00161, EC 2.7.7.2). Catalysed by FAD synthetase: 118505094.
* 4-Hydroxybenzoate + all-trans-Polyprenyl diphosphate <=> 4-Hydroxy-3-polyprenylbenzoate. all-trans-Polyprenyl diphosphate + 4-Hydroxybenzoate <=> 4-Hydroxy-3-polyprenylbenzoate + Diphosphate (R05000, EC 2.5.1.39). Catalysed by 4-hydroxybenzoate polyprenyltransferase: Coq2 (118503304).
* 2-Methoxy-6-all-trans-polyprenyl-1,4-benzoquinol <=> 5-Methoxy-2-methyl-3-(all-trans-polyprenyl)benzene-1,4-diol. S-Adenosyl-L-methionine + 2-Methoxy-6-all-trans-polyprenyl-1,4-benzoquinol <=> S-Adenosyl-L-homocysteine + 5-Methoxy-2-methyl-3-(all-trans-polyprenyl)benzene-1,4-diol (R09737, EC 2.1.1.201). Catalysed by 2-methoxy-6-polyprenyl-1,4-benzoquinol methylase: Coq5 (118506006).
* D-Fructose 6-phosphate <=> D-Mannose 6-phosphate. D-Mannose 6-phosphate <=> D-Fructose 6-phosphate (R00772, EC 5.3.1.8). Catalysed by mannose-6-phosphate isomerase: Mpi (118509495).
* D-Mannose 6-phosphate <=> D-Mannose 1-phosphate (R01818, EC 5.4.2.8). Catalysed by phosphomannomutase: Pmm2 (118504159).
* D-Mannose 1-phosphate <=> GDP-mannose. GTP + D-Mannose 1-phosphate <=> Diphosphate + GDP-mannose (R00885, EC 2.7.7.13). Catalysed by mannose-1-phosphate guanylyltransferase: Gmppb (118505343), Gmppa (118505949).
* L-Methionine <=> S-Adenosyl-L-methionine. Orthophosphate + Diphosphate + S-Adenosyl-L-methionine <=> ATP + L-Methionine + H2O (R00177, EC 2.5.1.6). Catalysed by S-adenosylmethionine synthetase: Sam-S (118510765).
* L-Tryptophan <=> Tryptamine. L-Tryptophan <=> Tryptamine + CO2 (R00685, EC 4.1.1.105, 4.1.1.28). Catalysed by aromatic-L-amino-acid/L-tryptophan decarboxylase: 118513264.
* Amylose <=> Starch (R02110, EC 2.4.1.18). Catalysed by 1,4-alpha-glucan branching enzyme: AGBE (118507362).
* L-Aspartate <=> beta-Alanine. L-Aspartate <=> beta-Alanine + CO2 (R00489, EC 4.1.1.11, 4.1.1.15). Catalysed by glutamate decarboxylase: Gad1 (118510361); sulfinoalanine decarboxylase / aspartate 1-decarboxylase: 118508361, black (118513504).
* Phenylpyruvate <=> L-Phenylalanine. L-Phenylalanine + 2-Oxoglutarate <=> Phenylpyruvate + L-Glutamate (R00694, EC 2.6.1.1, 2.6.1.5). Catalysed by tyrosine aminotransferase: Tat (118517305); aspartate aminotransferase, cytoplasmic: Got1 (118502961); aspartate aminotransferase, mitochondrial: Got2 (118511576).
* trans,trans-Farnesyl diphosphate <=> ditrans,polycis-Polyprenyl diphosphate. trans,trans-Farnesyl diphosphate + n Isopentenyl diphosphate <=> ditrans,polycis-Polyprenyl diphosphate + n Diphosphate (R05556, EC 2.5.1.87). Catalysed by ditrans,polycis-polyprenyl diphosphate synthase: Dhdds (118505520); dehydrodolichyl diphosphate syntase complex subunit NUS1: Tango14 (118510683).
* trans,trans-Farnesyl diphosphate <=> all-trans-Decaprenyl diphosphate. trans,trans-Farnesyl diphosphate + 7 Isopentenyl diphosphate <=> all-trans-Decaprenyl diphosphate + 7 Diphosphate (R09249, EC 2.5.1.91). Catalysed by decaprenyl-diphosphate synthase subunit 1: 118505575, 118516169; decaprenyl-diphosphate synthase subunit 2: 118513010, 118513011.
* trans,trans-Farnesyl diphosphate <=> S-Farnesyl protein. trans,trans-Farnesyl diphosphate + Protein-cysteine <=> S-Farnesyl protein + Diphosphate (R09844, EC 2.5.1.58). Catalysed by protein farnesyltransferase subunit beta: Fntb (118505069); protein farnesyltransferase/geranylgeranyltransferase type-1 subunit alpha: Fnta (118505993).
* S-Farnesyl protein <=> Protein C-terminal S-farnesyl-L-cysteine. S-Farnesyl protein + H2O <=> Protein C-terminal S-farnesyl-L-cysteine + Peptide (R09845, EC 3.4.24.84). Catalysed by STE24 endopeptidase: 118508542; intramembrane prenyl-peptidase: Sras (118502885).
* Protein C-terminal S-farnesyl-L-cysteine <=> Protein C-terminal S-farnesyl-L-cysteine methyl ester. S-Adenosyl-L-methionine + Protein C-terminal S-farnesyl-L-cysteine <=> S-Adenosyl-L-homocysteine + Protein C-terminal S-farnesyl-L-cysteine methyl ester (R04496, EC 2.1.1.100). Catalysed by protein-S-isoprenylcysteine O-methyltransferase: ste14 (118507624).
* Acyl-carrier protein + Malonyl-CoA <=> Malonyl-[acyl-carrier protein]. Malonyl-CoA + Acyl-carrier protein <=> CoA + Malonyl-[acyl-carrier protein] (R01626, EC 2.3.1.39). Catalysed by [acyl-carrier-protein] S-malonyltransferase: 118512775, 118516361, 118516697.
* Acetyl-CoA + Oxaloacetate <=> Citrate. ATP + Citrate + CoA <=> ADP + Orthophosphate + Acetyl-CoA + Oxaloacetate (R00352, EC 2.3.3.8). Catalysed by ATP citrate (pro-S)-lyase: ATPCL (118511080).
* Acetyl-CoA <=> Malonyl-CoA. ATP + Acetyl-CoA + HCO3- <=> ADP + Orthophosphate + Malonyl-CoA (R00742, EC 6.4.1.2). Catalysed by acetyl-CoA carboxylase / biotin carboxylase 1: ACC (118509875).
* Acetaldehyde <=> Acetate. Acetaldehyde + NAD+ + H2O <=> Acetate + NADH + H+ (R00710, EC 1.2.1.3). Catalysed by aldehyde dehydrogenase (NAD+): 118504718, Aldh (118507569), 118512037; aldehyde dehydrogenase family 7 member A1: Aldh7A1 (118503935).
* Acetate <=> Acetyl-CoA. ATP + Acetate + CoA <=> AMP + Diphosphate + Acetyl-CoA (R00235, EC 6.2.1.1). Catalysed by acetyl-CoA synthetase: AcCoAS (118514376).
* Propanoyl-CoA + Acetyl-CoA <=> 2-Methylacetoacetyl-CoA. Propanoyl-CoA + Acetyl-CoA <=> CoA + 2-Methylacetoacetyl-CoA (R00927, EC 2.3.1.16). Catalysed by acetyl-CoA acyltransferase 2: yip2; acetyl-CoA acyltransferase: Mtpbeta.
* trans-Cinnamate <=> Cinnamoyl-CoA. ATP + trans-Cinnamate + CoA <=> AMP + Diphosphate + Cinnamoyl-CoA (R02255, EC 6.2.1.12). Catalysed by 4-coumarate--CoA ligase: pdgy, 118506184, 118506185, 118507783, 118508388.
* Acetaldehyde <=> Acetate. Acetaldehyde + NADP+ + H2O <=> Acetate + NADPH + H+ (R00711, EC 1.2.1.5). Catalysed by aldehyde dehydrogenase (NAD(P)+): Aldh-III (118509675).
* Very-long-chain acyl-CoA + Malonyl-CoA <=> Very-long-chain 3-oxoacyl-CoA. Very-long-chain acyl-CoA + Malonyl-CoA <=> Very-long-chain 3-oxoacyl-CoA + CO2 + CoA (R10825, EC 2.3.1.199). Catalysed by elongation of very long chain fatty acids protein 6: Baldspot (118509824); elongation of very long chain fatty acids protein 4: 118503305; elongation of very long chain fatty acids protein 7: 118503112, 118503122, Elovl7 (118504696), 118507914, 118517210.
* Malonyl-CoA <=> Dodecanoyl-[acyl-carrier protein]. Malonyl-CoA + Acetyl-CoA <=> Dodecanoyl-[acyl-carrier protein] (R11671). Catalysed by [acyl-carrier-protein] S-malonyltransferase: 118512775, 118516361, 118516697.
* 4-Hydroxybenzoate + all-trans-Nonaprenyl diphosphate <=> 3-Nonaprenyl-4-hydroxybenzoate. all-trans-Nonaprenyl diphosphate + 4-Hydroxybenzoate <=> Diphosphate + 3-Nonaprenyl-4-hydroxybenzoate (R07273, EC 2.5.1.39). Catalysed by 4-hydroxybenzoate polyprenyltransferase: Coq2.
* L-Aspartate <=> Oxaloacetate. L-Aspartate + 2-Oxoglutarate <=> Oxaloacetate + L-Glutamate (R00355, EC 2.6.1.1). Catalysed by aspartate aminotransferase, cytoplasmic: Got1; aspartate aminotransferase, mitochondrial: Got2.
* Pyruvate <=> Phosphoenolpyruvate. ATP + Pyruvate <=> ADP + Phosphoenolpyruvate (R00200, EC 2.7.1.40). Catalysed by pyruvate kinase: 118506740, 118507516.
* Pyruvate <=> Acetyl-CoA. Pyruvate + CoA + NAD+ <=> Acetyl-CoA + CO2 + NADH + H+ (R00209, EC 1.2.1.104). Catalysed by pyruvate dehydrogenase E1 component subunit alpha: 118506853, 118512344; pyruvate dehydrogenase E1 component subunit beta: Pdhb (118507375); dihydrolipoyl dehydrogenase: 118504752; pyruvate dehydrogenase E2 component (dihydrolipoyllysine-residue acetyltransferase): muc (118513883).
* Oxaloacetate <=> Phosphoenolpyruvate. GTP + Oxaloacetate <=> GDP + Phosphoenolpyruvate + CO2 (R00431, EC 4.1.1.32). Catalysed by phosphoenolpyruvate carboxykinase (GTP): Pepck1 (118504619).
* Oxaloacetate <=> Phosphoenolpyruvate. ITP + Oxaloacetate <=> IDP + Phosphoenolpyruvate + CO2 (R00726, EC 4.1.1.32). Catalysed by phosphoenolpyruvate carboxykinase (GTP): Pepck1.
* Caffeate <=> Caffeoyl-CoA. ATP + Caffeate + CoA <=> AMP + Diphosphate + Caffeoyl-CoA (R01943, EC 6.2.1.12). Catalysed by 4-coumarate--CoA ligase: pdgy, 118506184, 118506185, 118507783, 118508388.
* Ferulate <=> Feruloyl-CoA. ATP + Ferulate + CoA <=> AMP + Diphosphate + Feruloyl-CoA (R02194, EC 6.2.1.12). Catalysed by 4-coumarate--CoA ligase: pdgy, 118506184, 118506185, 118507783, 118508388.
* Sinapyl alcohol <=> Syringyl lignin (R03919, EC 1.11.1.7). Catalysed by peroxidase: 118507414; peroxiredoxin 6: Prx6a (118514211).
* Sinapate <=> Sinapoyl-CoA. ATP + Sinapate + CoA <=> AMP + Diphosphate + Sinapoyl-CoA (R02221, EC 6.2.1.12). Catalysed by 4-coumarate--CoA ligase: pdgy, 118506184, 118506185, 118507783, 118508388.
* 5-Hydroxyferulic acid <=> 5-Hydroxyferuloyl-CoA. 5-Hydroxyferulic acid + CoA + ATP <=> 5-Hydroxyferuloyl-CoA + AMP + Diphosphate (R06583, EC 6.2.1.12). Catalysed by 4-coumarate--CoA ligase: pdgy, 118506184, 118506185, 118507783, 118508388.
* 3,4-Dihydroxy-L-phenylalanine <=> Dopamine. 3,4-Dihydroxy-L-phenylalanine <=> Dopamine + CO2 (R02080, EC 4.1.1.28). Catalysed by aromatic-L-amino-acid/L-tryptophan decarboxylase: 118513264.
* Dopamine <=> 3,4-Dihydroxyphenylacetaldehyde. Dopamine + H2O + Oxygen <=> 3,4-Dihydroxyphenylacetaldehyde + Ammonia + Hydrogen peroxide (R04300, EC 1.4.3.4). Catalysed by monoamine oxidase: shps (118504198).
* L-Tyrosine <=> 3,4-Dihydroxy-L-phenylalanine. L-Tyrosine + Oxygen <=> 3,4-Dihydroxy-L-phenylalanine + H2O (R00731, EC 1.14.18.1). Catalysed by tyrosinase: 118504365, 118509466, 118511824, 118511833.
* L-Tyrosine <=> 3-(4-Hydroxyphenyl)pyruvate. L-Tyrosine + 2-Oxoglutarate <=> 3-(4-Hydroxyphenyl)pyruvate + L-Glutamate (R00734, EC 2.6.1.1, 2.6.1.5). Catalysed by tyrosine aminotransferase: Tat; aspartate aminotransferase, cytoplasmic: Got1; aspartate aminotransferase, mitochondrial: Got2.
* L-Tyrosine <=> Tyramine. L-Tyrosine <=> Tyramine + CO2 (R00736, EC 4.1.1.28). Catalysed by aromatic-L-amino-acid/L-tryptophan decarboxylase: 118513264.
* Tyramine <=> Dopamine. Tyramine + Oxygen + NADH + H+ <=> Dopamine + NAD+ + H2O (R02383, EC 1.14.18.1). Catalysed by tyrosinase: 118504365, 118509466, 118511824, 118511833.
* L-Tyrosine <=> 3,4-Dihydroxy-L-phenylalanine. L-Tyrosine + Tetrahydrobiopterin + Oxygen <=> 3,4-Dihydroxy-L-phenylalanine + 4a-Hydroxytetrahydrobiopterin (R07212, EC 1.14.16.2). Catalysed by tyrosine 3-monooxygenase: ple (118510885).
* Coniferyl alcohol <=> Guaiacyl lignin (R02596, EC 1.11.1.7). Catalysed by peroxidase: 118507414; peroxiredoxin 6: Prx6a.
* 4-Coumaryl alcohol <=> p-Hydroxyphenyl lignin (R04007, EC 1.11.1.7). Catalysed by peroxidase: 118507414; peroxiredoxin 6: Prx6a.
* Dimethylallyl diphosphate <=> tRNA containing 6-isopentenyladenosine. Dimethylallyl diphosphate + tRNA adenine <=> Diphosphate + tRNA containing 6-isopentenyladenosine (R01122, EC 2.5.1.75). Catalysed by tRNA dimethylallyltransferase: 118510292.
* Menaquinol <=> 2,3-Epoxymenaquinone. 2,3-Epoxymenaquinone + Gla protein + H2O <=> Menaquinol + Gla protein precursor + CO2 + Oxygen (R09991, EC 4.1.1.90). Catalysed by vitamin K-dependent gamma-carboxylase: 118509529.
* Menaquinone <=> 2,3-Epoxymenaquinone. 2,3-Epoxymenaquinone + Dithiothreitol <=> Menaquinone + Oxidized dithiothreitol + H2O (R09992, EC 1.17.4.4). Catalysed by vitamin-K-epoxide reductase (warfarin-sensitive): Vkor (118511958).
* Phylloquinone <=> Vitamin K1 epoxide. Phylloquinone + Oxidized dithiothreitol + H2O <=> Vitamin K1 epoxide + Dithiothreitol (R03511, EC 1.17.4.4). Catalysed by vitamin-K-epoxide reductase (warfarin-sensitive): Vkor.
* Phylloquinol <=> Vitamin K1 epoxide. Gla protein + Vitamin K1 epoxide + H2O <=> Gla protein precursor + Phylloquinol + CO2 + Oxygen (R05144, EC 4.1.1.90). Catalysed by vitamin K-dependent gamma-carboxylase: 118509529.
* L-Histidine <=> Histamine. L-Histidine <=> Histamine + CO2 (R01167, EC 4.1.1.22). Catalysed by histidine decarboxylase: Hdc (118508970).
* L-Glutamate <=> 2-Oxoglutarate. 2 L-Glutamate + NAD+ <=> L-Glutamine + 2-Oxoglutarate + NADH + H+ (R00093, EC 1.4.1.14). Catalysed by glutamate synthase (NADH): 118509523.
* 2-Oxoglutarate <=> Succinyl-CoA. 2-Oxoglutarate + CoA + NAD+ <=> Succinyl-CoA + CO2 + NADH + H+ (R08549, EC 1.2.1.105). Catalysed by 2-oxoglutarate dehydrogenase E1 component: 118509527; dihydrolipoyl dehydrogenase: 118504752; 2-oxoglutarate dehydrogenase E2 component (dihydrolipoamide succinyltransferase): 118506917.
* L-Glutamate <=> L-Glutamyl 5-phosphate. ATP + L-Glutamate <=> ADP + L-Glutamyl 5-phosphate (R00239, EC 2.7.2.11). Catalysed by delta-1-pyrroline-5-carboxylate synthetase: P5CS (118505324).
* Uroporphyrinogen I <=> Coproporphyrinogen I. Uroporphyrinogen I <=> Coproporphyrinogen I + 4 CO2 (R04972, EC 4.1.1.37). Catalysed by uroporphyrinogen decarboxylase: Urod.
* Coproporphyrinogen III <=> Coproporphyrin III. Coproporphyrinogen III + 3 Oxygen <=> Coproporphyrin III + 3 Hydrogen peroxide (R04178, EC 1.3.3.15). Catalysed by protoporphyrinogen/coproporphyrinogen III oxidase: Ppox.
* Heme <=> Biliverdin. Heme + 3 [Reduced NADPH---hemoprotein reductase] + 3 Oxygen <=> Biliverdin + CO + Fe2+ + 3 [Oxidized NADPH---hemoprotein reductase] + 3 H2O (R00311, EC 1.14.14.18). Catalysed by heme oxygenase 2: Ho (118502736).
* Heme <=> Heme O. Heme + H2O + trans,trans-Farnesyl diphosphate <=> Heme O + Diphosphate (R07411, EC 2.5.1.141). Catalysed by heme o synthase: Cox10 (118513530).
* Heme O <=> Heme A. Heme O + H2O + 2 Acceptor <=> Heme A + 2 Reduced acceptor (R07412, EC 1.17.99.9). Catalysed by heme a synthase: 118506148.
* 3-Phospho-D-glycerate <=> 3-Phospho-D-glyceroyl phosphate. ATP + 3-Phospho-D-glycerate <=> ADP + 3-Phospho-D-glyceroyl phosphate (R01512, EC 2.7.2.3). Catalysed by phosphoglycerate kinase: Pgk (118509317).
* 3-Phospho-D-glycerate <=> 3-Phosphonooxypyruvate. 3-Phospho-D-glycerate + NAD+ <=> 3-Phosphonooxypyruvate + NADH + H+ (R01513, EC 1.1.1.95). Catalysed by D-3-phosphoglycerate dehydrogenase / 2-oxoglutarate reductase: 118513567.
* L-Serine <=> Pyruvate. L-Serine <=> Pyruvate + Ammonia (R00220, EC 4.3.1.19). Catalysed by threonine dehydratase: 118507153.
* L-Serine <=> O-Phospho-L-serine. O-Phospho-L-serine + H2O <=> L-Serine + Orthophosphate (R00582, EC 3.1.3.3). Catalysed by phosphoserine phosphatase: aay (118504913).
* O-Phospho-L-serine <=> 3-Phosphonooxypyruvate. O-Phospho-L-serine + 2-Oxoglutarate <=> 3-Phosphonooxypyruvate + L-Glutamate (R04173, EC 2.6.1.52). Catalysed by phosphoserine aminotransferase: 118507517.
* L-Serine <=> L-Cysteine. L-Serine + Hydrogen sulfide <=> L-Cysteine + H2O (R00891, EC 4.2.1.22). Catalysed by cystathionine beta-synthase: 118512568, 118516436.
* L-Serine <=> L-Cystathionine. L-Serine + L-Homocysteine <=> L-Cystathionine + H2O (R01290, EC 4.2.1.22). Catalysed by cystathionine beta-synthase: 118512568, 118516436.
* L-Cystathionine <=> L-Cysteine. L-Cystathionine + H2O <=> L-Cysteine + Ammonia + 2-Oxobutanoate (R01001, EC 4.4.1.1). Catalysed by cystathionine gamma-lyase: Cth (118505813).
* L-Cystathionine <=> L-Homocysteine. L-Cystathionine + H2O <=> L-Homocysteine + Ammonia + Pyruvate (R01286, EC 4.4.1.13). Catalysed by kynurenine---oxoglutarate transaminase / cysteine-S-conjugate beta-lyase / glutamine---phenylpyruvate transaminase: Kyat (118504235).
* 2-Oxo-5-methylthiopentanoic acid <=> Homomethionine. 2-Oxo-5-methylthiopentanoic acid + L-Amino acid <=> Homomethionine + 2-Oxo acid (R08622, EC 2.6.1.-). Catalysed by branched-chain amino acid aminotransferase: Bcat.
* L-Homocysteine <=> L-Methionine. S-Methyl-L-methionine + L-Homocysteine <=> 2 L-Methionine (R11063, EC 2.1.1.10). Catalysed by homocysteine S-methyltransferase: 118514560.
* D-Glycerate <=> 2-Phospho-D-glycerate. D-Glycerate + ATP <=> 2-Phospho-D-glycerate + ADP (R08572, EC 2.7.1.165). Catalysed by glycerate 2-kinase: 118513865.
* 2-Phospho-D-glycerate <=> Phosphoenolpyruvate. 2-Phospho-D-glycerate <=> Phosphoenolpyruvate + H2O (R00658, EC 4.2.1.11). Catalysed by enolase 1/2/3: Eno (118514018).
* 2-Phospho-D-glycerate <=> 3-Phospho-D-glycerate (R01518, EC 5.4.2.11). Catalysed by 2,3-bisphosphoglycerate-dependent phosphoglycerate mutase: 118506452, 118517623.
* Ammonia <=> L-Glutamine. L-Glutamine + H2O <=> L-Glutamate + Ammonia (R00256, EC 3.5.1.2, 6.3.5.5). Catalysed by glutaminase: GLS (118504604); carbamoyl-phosphate synthase / aspartate carbamoyltransferase / dihydroorotase: rudimentary.
* L-Proline <=> (S)-1-Pyrroline-5-carboxylate. L-Proline + NAD+ <=> (S)-1-Pyrroline-5-carboxylate + NADH + H+ (R01248, EC 1.5.1.2). Catalysed by pyrroline-5-carboxylate reductase: P5cr (118508454), P5cr-2 (118509748).
* L-Proline <=> (S)-1-Pyrroline-5-carboxylate. L-Proline + NADP+ <=> (S)-1-Pyrroline-5-carboxylate + NADPH + H+ (R01251, EC 1.5.1.2). Catalysed by pyrroline-5-carboxylate reductase: P5cr, P5cr-2.
* L-Proline <=> (S)-1-Pyrroline-5-carboxylate. L-Proline + Quinone <=> (S)-1-Pyrroline-5-carboxylate + Hydroquinone (R01253, EC 1.5.5.2). Catalysed by proline dehydrogenase: slgA (118502517).
* ATP + Glycerol <=> ADP + sn-Glycerol 3-phosphate (R00847, EC 2.7.1.30). Catalysed by glycerol kinase: 118505703, 118505718, 118508579, Gk1 (118514447), mri (118514450).
* ADP <=> ATP. ATP + H2O <=> ADP + Orthophosphate (R00086, EC 3.6.1.15). Catalysed by nucleoside-triphosphatase: 118510387.
* ATP + 1-Acylglycerol <=> ADP + 1-Acyl-sn-glycerol 3-phosphate (R02757, EC 2.7.1.94). Catalysed by acylglycerol kinase: Mulk (118511485).
* Links 1-Acylglycerol and Glycerol. 1-Acylglycerol + H2O <=> Glycerol + Fatty acid (R01351, EC 3.1.1.23). Catalysed by abhydrolase domain-containing protein 16A: 118509397.
* Links Glycerol and D-Glyceraldehyde. Glycerol + NAD+ <=> D-Glyceraldehyde + NADH + H+ (R01036, EC 1.1.1.21). Catalysed by aldehyde reductase: 118503756, 118503768, 118503769, 118503770, 118503771, 118503778, 118510997.
* Links D-Glyceraldehyde and D-Glycerate. D-Glyceraldehyde + NAD+ + H2O <=> D-Glycerate + NADH + H+ (R01752, EC 1.2.1.3). Catalysed by aldehyde dehydrogenase (NAD+): 118504718, Aldh, 118512037; aldehyde dehydrogenase family 7 member A1: Aldh7A1.
* Links Triacylglycerol and 1,2-Diacyl-sn-glycerol. Triacylglycerol + H2O <=> 1,2-Diacyl-sn-glycerol + Fatty acid (R02250, EC 3.1.1.3). Catalysed by pancreatic triacylglycerol lipase: 118508891.
* 1,2-Diacyl-sn-glycerol <=> Phosphatidate. Phosphatidate + H2O <=> 1,2-Diacyl-sn-glycerol + Orthophosphate (R02239, EC 3.1.3.4). Catalysed by phospholipid phosphatase: 118509718, 118512714; phosphatidate phosphatase LPIN: Lpin (118508861); diacylglycerol diphosphate phosphatase / phosphatidate phosphatase: 118506577.
* Phosphatidylserine <=> Phosphatidylethanolamine. Phosphatidylserine <=> Phosphatidylethanolamine + CO2 (R02055, EC 4.1.1.65). Catalysed by phosphatidylserine decarboxylase: Pisd (118508430).
* Phosphatidylethanolamine <=> Phosphatidate. Phosphatidylethanolamine + H2O <=> Ethanolamine + Phosphatidate (R02051, EC 3.1.4.4). Catalysed by phospholipase D1/2: Pld (118503448); phospholipase D3/4: 118503466.
* Phosphatidate <=> CDP-diacylglycerol. CTP + Phosphatidate <=> Diphosphate + CDP-diacylglycerol (R01799, EC 2.7.7.41). Catalysed by phosphatidate cytidylyltransferase: Cds (118510264).
* Phosphatidylcholine <=> Phosphatidate. Phosphatidylcholine + H2O <=> Phosphatidate + Choline (R01310, EC 3.1.4.4). Catalysed by phospholipase D1/2: Pld; phospholipase D3/4: 118503466.
* Phosphatidate <=> 1-Acyl-sn-glycerol 3-phosphate. Phosphatidate + CoA <=> 1-Acyl-sn-glycerol 3-phosphate + Acyl-CoA (R02241, EC 2.3.1.51). Catalysed by lysophosphatidate acyltransferase: Agpat1 (118505518), 118510789, 118510799; lysophosphatidic acid acyltransferase / lysophosphatidylinositol acyltransferase: 118511395.
* 1,2-Diacyl-sn-glycerol <=> Phosphatidate. ATP + 1,2-Diacyl-sn-glycerol <=> ADP + Phosphatidate (R02240, EC 2.7.1.107). Catalysed by diacylglycerol kinase (ATP): rdgA (118505477), 118506354, 118506724, Dgkepsilon (118511570), Dgk (118511792).
